Streptomycin biosynthesis in an organism or community that the file does not name
Subsystem of unknown_taxon_SEED_model (freiburgermsu/CommScores), a genome-scale metabolic model of an organism or community that the file does not name. It holds 5 reactions and 26 genes.
The model file names no subsystems; reactions are grouped by the subsystem or pathway that their identifiers have in BiGG, VMH, KEGG or MetaCyc, so a group may be only a fragment of its pathway.

1. dTTP:alpha-D-glucose-1-phosphate thymidylyltransferase, EC 2.7.7.24
   Glucose-1-phosphate + TTP => PPi + dTDPglucose  (cytosol)
   Genes: PAg3_S12_assembly.RAST.CDS.3628 or PAg3_S12_assembly.RAST.CDS.3628_mRNA

2. dTDPglucose 4,6-hydro-lyase, EC 4.2.1.46
   dTDPglucose => H2O + dTDP-4-oxo-6-deoxy-D-glucose  (cytosol)
   Genes: PAg3_S12_assembly.RAST.CDS.3629 or PAg3_S12_assembly.RAST.CDS.3629_mRNA

3. 1D myo Inositol 3 phosphate phosphohydrolase, EC 3.1.3.25
   H2O + Inositol 3-phosphate => Phosphate + L-Inositol  (cytosol)
   Genes: PAg3_S12_assembly.RAST.CDS.3189 or PAg3_S12_assembly.RAST.CDS.3189_mRNA or PAg3_S12_assembly.RAST.CDS.3884 or PAg3_S12_assembly.RAST.CDS.3884_mRNA or PAg3_S12_assembly.RAST.CDS.497 or PAg3_S12_assembly.RAST.CDS.497_mRNA

4. myo-Inositol:NAD+ 2-oxidoreductase, EC 1.1.1.18
   NAD + L-Inositol <=> NADH + H+ + 2-Inosose  (cytosol)
   Genes: (PAg3_S12_assembly.RAST.CDS.1499 or PAg3_S12_assembly.RAST.CDS.1499_mRNA or PAg3_S12_assembly.RAST.CDS.4090 or PAg3_S12_assembly.RAST.CDS.4090_mRNA or PAg3_S12_assembly.RAST.CDS.960 or PAg3_S12_assembly.RAST.CDS.960_mRNA or PAg3_S12_assembly.RAST.CDS.963 or PAg3_S12_assembly.RAST.CDS.963_mRNA) or (PAg3_S12_assembly.RAST.CDS.1869 or PAg3_S12_assembly.RAST.CDS.1869_mRNA or PAg3_S12_assembly.RAST.CDS.3403 or PAg3_S12_assembly.RAST.CDS.3403_mRNA)

5. ATP:D-glucose 6-phosphotransferase, EC 2.7.1.1, 2.7.1.2
   ATP + D-Glucose <=> ADP + H+ + D-glucose-6-phosphate  (cytosol)
   Genes: PAg3_S12_assembly.RAST.CDS.2331 or PAg3_S12_assembly.RAST.CDS.2331_mRNA or PAg3_S12_assembly.RAST.CDS.3738 or PAg3_S12_assembly.RAST.CDS.3738_mRNA

Genes: PAg3_S12_assembly.RAST.CDS.3629, PAg3_S12_assembly.RAST.CDS.3629_mRNA, PAg3_S12_assembly.RAST.CDS.1499, PAg3_S12_assembly.RAST.CDS.1499_mRNA, PAg3_S12_assembly.RAST.CDS.4090, PAg3_S12_assembly.RAST.CDS.4090_mRNA, PAg3_S12_assembly.RAST.CDS.960, PAg3_S12_assembly.RAST.CDS.960_mRNA, PAg3_S12_assembly.RAST.CDS.963, PAg3_S12_assembly.RAST.CDS.963_mRNA, PAg3_S12_assembly.RAST.CDS.1869, PAg3_S12_assembly.RAST.CDS.1869_mRNA, PAg3_S12_assembly.RAST.CDS.3403, PAg3_S12_assembly.RAST.CDS.3403_mRNA, PAg3_S12_assembly.RAST.CDS.3628, PAg3_S12_assembly.RAST.CDS.3628_mRNA, PAg3_S12_assembly.RAST.CDS.3189, PAg3_S12_assembly.RAST.CDS.3189_mRNA, PAg3_S12_assembly.RAST.CDS.3884, PAg3_S12_assembly.RAST.CDS.3884_mRNA, PAg3_S12_assembly.RAST.CDS.497, PAg3_S12_assembly.RAST.CDS.497_mRNA, PAg3_S12_assembly.RAST.CDS.2331, PAg3_S12_assembly.RAST.CDS.2331_mRNA, PAg3_S12_assembly.RAST.CDS.3738, PAg3_S12_assembly.RAST.CDS.3738_mRNA